filtered-Reactions.tbl (DriesClose/Validation-PaRMMoSaHN): noradrenaline and adrenaline degradation
Organism: an organism or community that the file does not name
59 reactions and 10 genes.

1. 2,5-dioxopentanoate:NADP+ 5-oxidoreductase (rxn00196_c0), EC 1.2.1.3, 1.1.1.70
   H2O + NADP + 2,5-Dioxopentanoate ⇌ 2 H+ + 2-Oxoglutarate + NADPH  (cytosol)
   Genes: EGBHEG_12345
   KEGG R00264; MetaNetX MNXR106443

2. Ethanol:NAD+ oxidoreductase (rxn00543_c0), EC 1.1.1.1
   NAD + Ethanol ⇌ H+ + NADH + Acetaldehyde  (cytosol)
   Genes: EGBHEG_02120 or EGBHEG_22150 or EGBHEG_23635
   KEGG R00754; MetaNetX MNXR95725

3. Acetaldehyde:NAD+ oxidoreductase (rxn00506_c0), EC 1.2.1.3, 1.1.1.70
   H2O + NAD + Acetaldehyde → 2 H+ + NADH + Acetate  (cytosol)
   Genes: EGBHEG_12345
   KEGG R00710; MetaNetX MNXR95749

4. aldehyde dehydrogenase, putative / antiquitin, putative (rxn31363_c0), EC 1.2.1.3, 1.1.1.70
   H2O + NADP + Acetaldehyde → 2 H+ + NADPH + Acetate  (cytosol)
   Genes: EGBHEG_12345

5. 3-aminopropanal:NAD+ oxidoreductase (rxn00653_c0), EC 1.2.1.3, 1.1.1.70
   2 H+ + NADH + beta-Alanine ⇌ H2O + NAD + 3-Aminopropanal  (cytosol)
   Genes: EGBHEG_12345
   KEGG R00904; MetaNetX MNXR95748

6. Glycerol:NAD+ oxidoreductase (rxn00763_c0), EC 1.1.1.1
   NAD + Glycerol ⇌ H+ + NADH + D-Glyceraldehyde  (cytosol)
   Genes: EGBHEG_00935 or EGBHEG_01455 or EGBHEG_02120 or EGBHEG_03285 or EGBHEG_11475 or EGBHEG_22150 or EGBHEG_23635
   KEGG R01036; MetaNetX MNXR95709

7. D-Glyceraldehyde:NAD+ oxidoreductase (rxn01286_c0), EC 1.2.1.3, 1.1.1.70
   H2O + NAD + D-Glyceraldehyde → 2 H+ + NADH + Glycerate  (cytosol)
   Genes: EGBHEG_12345
   KEGG R01752; MetaNetX MNXR100310

8. 4-Aminobutyraldehyde:NAD+ oxidoreductase (rxn01459_c0), EC 1.2.1.3, 1.1.1.70
   H2O + NADP + 4-Aminobutanal → 2 H+ + NADPH + GABA  (cytosol)
   Genes: EGBHEG_12345
   KEGG R01986; MetaNetX MNXR94991

9. Retinol:NAD+ oxidoreductase (rxn01530_c0), EC 1.1.1.1
   NAD + Retinol ⇌ H+ + NADH + Retinal  (cytosol)
   Genes: EGBHEG_02120 or EGBHEG_22150 or EGBHEG_23635
   KEGG R02124; MetaNetX MNXR103439

10. Tryptamine:oxygen oxidoreductase(deaminating)(flavin-containing) (rxn01564_c0), EC 1.4.3.4, 1.4.3.9
   H2O + O2 + Tryptamine → H2O2 + NH3 + Indoleacetaldehyde  (cytosol)
   Genes: EGBHEG_07350
   KEGG R02173; MetaNetX MNXR104952

11. Indole-3-acetaldehyde:NAD+ oxidoreductase (rxn01937_c0), EC 1.2.1.3, 1.1.1.70
   H2O + NAD + Indoleacetaldehyde ⇌ 2 H+ + NADH + Indoleacetate  (cytosol)
   Genes: EGBHEG_12345
   KEGG R02678; MetaNetX MNXR95744

12. Propane-1,3-diol:NAD+ 1-oxidoreductase (rxn01710_c0), EC 1.1.1.1
   H+ + NADH + Propanal ⇌ NAD + Optal  (cytosol)
   Genes: EGBHEG_02120 or EGBHEG_09470 or EGBHEG_12345 or EGBHEG_22150 or EGBHEG_23635
   KEGG R02377; MetaNetX MNXR95727

13. Tyramine:oxygen oxidoreductase(deaminating)(flavin-containing) (rxn01715_c0), EC 1.4.3.4, 1.4.3.9
   H2O + O2 + Tyramine → H2O2 + NH3 + 4-Hydroxyphenylacetaldehyde  (cytosol)
   Genes: EGBHEG_07350
   KEGG R02382; MetaNetX MNXR104996

14. 4-Hydroxyphenylethanol:NAD+ oxidoreductase (rxn02996_c0), EC 1.1.1.1
   NAD + Tyrosol ⇌ H+ + NADH + 4-Hydroxyphenylacetaldehyde  (cytosol)
   Genes: EGBHEG_02120 or EGBHEG_22150 or EGBHEG_23635
   KEGG R04304; MetaNetX MNXR108795

15. Aminoacetone:oxygen oxidoreductase(deaminating)(flavin-containing) (rxn01833_c0), EC 1.4.3.4, 1.4.3.9
   H2O + O2 + Aminoacetone → H2O2 + NH3 + 2-Oxopropanal  (cytosol)
   Genes: EGBHEG_07350
   KEGG R02529; MetaNetX MNXR95149

16. ALDEHYDE DEHYDROGENASE (rxn38862_c0), EC 1.2.1.3, 1.1.1.70
   H2O + NAD + 2-Oxopropanal → 2 H+ + Pyruvate + NADH  (cytosol)
   Genes: EGBHEG_12345

17. 4-[(1R)-2-Amino-1-hydroxyethyl]-1,2-benzenediol:oxygen oxidoreductase(deaminating)(flavin-containing) (rxn01836_c0), EC 1.4.3.4, 1.4.3.9
   H2O + O2 + Arterenol → H2O2 + NH3 + 3,4-Dihydroxymandelaldehyde  (cytosol)
   Genes: EGBHEG_07350
   KEGG R02532; MetaNetX MNXR94988

18. 3,4-Dihydroxyphenylethyleneglycol:NAD+ oxidoreductase (rxn03333_c0), EC 1.1.1.1
   NAD + 3,4-Dihydroxyphenylethyleneglycol ⇌ H+ + NADH + 3,4-Dihydroxymandelaldehyde  (cytosol)
   Genes: EGBHEG_02120 or EGBHEG_22150 or EGBHEG_23635
   KEGG R04880; MetaNetX MNXR94833

19. 3,4-Dihydroxymandelaldehyde:NAD+ oxidoreductase (rxn03335_c0), EC 1.2.1.3, 1.1.1.70
   H2O + NAD + 3,4-Dihydroxymandelaldehyde ⇌ 2 H+ + NADH + Dihydroxymandelic acid  (cytosol)
   Genes: EGBHEG_12345
   KEGG R04882; MetaNetX MNXR109188

20. 4-aminobutanal:NAD+ 1-oxidoreductase (rxn01851_c0), EC 1.2.1.3, 1.1.1.70
   H2O + NAD + 4-Aminobutanal → 2 H+ + NADH + GABA  (cytosol)
   Genes: EGBHEG_12345
   KEGG R02549; MetaNetX MNXR95191

21. Phenylethylalcohol:NAD+ oxidoreductase (rxn01902_c0), EC 1.1.1.1
   NAD + 2-phenylethanol ⇌ H+ + NADH + alpha-Tolualdehyde  (cytosol)
   Genes: EGBHEG_02120 or EGBHEG_22150 or EGBHEG_23635
   KEGG R02611; MetaNetX MNXR95722

22. Phenethylamine:oxygen oxidoreductase (deaminating) (rxn01903_c0), EC 1.4.3.4, 1.4.3.9
   H2O + O2 + Phenethylamine → H2O2 + NH3 + alpha-Tolualdehyde  (cytosol)
   Genes: EGBHEG_07350
   KEGG R02613; MetaNetX MNXR102461

23. 5-Hydroxytryptamine:oxygen oxidoreductase(deaminating)(flavin-containing) (rxn02081_c0), EC 1.4.3.4, 1.4.3.9
   H2O + O2 + Serotonin → H2O2 + NH3 + 5-Hydroxyindoleacetaldehyde  (cytosol)
   Genes: EGBHEG_07350
   KEGG R02908; MetaNetX MNXR95082

24. 5-Hydroxyindoleacetaldehyde:NAD+ oxidoreductase (rxn03354_c0), EC 1.2.1.3, 1.1.1.70
   H2O + NAD + 5-Hydroxyindoleacetaldehyde ⇌ 2 H+ + NADH + 5-Hydroxyindoleacetate  (cytosol)
   Genes: EGBHEG_12345
   KEGG R04903; MetaNetX MNXR109205

25. 4-[(1R)-1-Hydroxy-2-(methylamino)ethyl]-1,2-benzenediol:oxygen oxidoreductase(deaminating)(flavin-containing) (rxn02087_c0), EC 1.4.3.4, 1.4.3.9
   H2O + O2 + L-Adrenaline → H2O2 + 3,4-Dihydroxymandelaldehyde + Methanamine  (cytosol)
   Genes: EGBHEG_07350
   KEGG R02919; MetaNetX MNXR107825

26. 2-Propyn-1-al:NAD+ oxidoreductase (rxn02106_c0), EC 1.2.1.3, 1.1.1.70
   H2O + NAD + 2-Propyn-1-al ⇌ 2 H+ + NADH + Propynoate  (cytosol)
   Genes: EGBHEG_12345
   KEGG R02940; MetaNetX MNXR107839

27. D-Glucuronolactone:NAD+ oxidoreductase (rxn02122_c0), EC 1.2.1.3, 1.1.1.70
   2 H2O + NAD + Glucurone → 3 H+ + NADH + D-Glucarate  (cytosol)
   Genes: EGBHEG_12345
   KEGG R02957; MetaNetX MNXR95753

28. 4-Trimethylammoniobutanal:NAD+ 1-oxidoreductase (rxn02350_c0), EC 1.2.1.3, 1.1.1.70
   H2O + NAD + 4-Trimethylammoniobutanal ⇌ 2 H+ + NADH + gamma-butyrobetaine  (cytosol)
   Genes: EGBHEG_12345
   KEGG R03283; MetaNetX MNXR108074

29. (S)-Methylmalonate semialdehyde:NAD+ oxidoreductase (rxn02729_c0), EC 1.2.1.3, 1.1.1.70
   H2O + NAD + 3-Oxo-2-methylpropanoate ⇌ 2 H+ + NADH + Methylmalonate  (cytosol)
   Genes: EGBHEG_12345

30. N-Acetylputrescine:oxygen oxidoreductase(deaminating)(flavin-containing) (rxn02826_c0), EC 1.4.3.4, 1.4.3.9
   H2O + O2 + N-Acetylputrescine → H2O2 + NH3 + N4-Acetylaminobutanal  (cytosol)
   Genes: EGBHEG_07350
   KEGG R04025; MetaNetX MNXR95900

31. N4-Acetylaminobutanal:NAD+ oxidoreductase (rxn03423_c0), EC 1.2.1.3, 1.1.1.70
   H2O + NAD + N4-Acetylaminobutanal ⇌ 2 H+ + NADH + 4-Acetamidobutanoate  (cytosol)
   Genes: EGBHEG_12345
   KEGG R05050; MetaNetX MNXR101805

32. Imidazole acetaldehyde:NAD+ oxidoreductase (rxn02853_c0), EC 1.2.1.3, 1.1.1.70
   H2O + NAD + Imidazole acetaldehyde ⇌ 2 H+ + NADH + 4-Imidazoleacetate  (cytosol)
   Genes: EGBHEG_12345
   KEGG R04065; MetaNetX MNXR95745

33. 4-(2-Aminoethyl)-1,2-benzenediol:oxygen oxidoreductase(deaminating)(flavin-containing) (rxn02993_c0), EC 1.4.3.4, 1.4.3.9
   H2O + O2 + Dopamine → H2O2 + NH3 + Protocatechuatealdehyde  (cytosol)
   Genes: EGBHEG_07350
   KEGG R04300; MetaNetX MNXR94989

34. 3,4-Dihydroxyphenylacetaldehyde:NAD+ oxidoreductase (rxn02364_c0), EC 1.2.1.3, 1.1.1.70
   H2O + NAD + Protocatechuatealdehyde ⇌ 2 H+ + NADH + Homoprotocatechuate  (cytosol)
   Genes: EGBHEG_12345
   KEGG R03300; MetaNetX MNXR94831

35. N-Methylhistamine:oxygen oxidoreductase (deaminating) (copper-containing) (rxn03195_c0), EC 1.4.3.4, 1.4.3.9
   H2O + O2 + 3-Methylhistamine → H2O2 + NH3 + Methylimidazoleacetaldehyde  (cytosol)
   Genes: EGBHEG_07350
   KEGG R04674; MetaNetX MNXR109037

36. rxn03282 (rxn03282_c0), EC 1.1.1.1
   NAD + 5beta-Cholestane-3alpha,7alpha,26-triol ⇌ H+ + NADH + 3alpha,7alpha-Dihydroxy-5beta-cholestan-26-al  (cytosol)
   Genes: EGBHEG_02120 or EGBHEG_22150 or EGBHEG_23635
   KEGG R04805; MetaNetX MNXR109129

37. 3alpha,7alpha-Dihydroxy-5beta-cholestan-26-al:NAD+ oxidoreductase (rxn03106_c0), EC 1.2.1.3, 1.1.1.70
   H2O + NAD + 3alpha,7alpha-Dihydroxy-5beta-cholestan-26-al ⇌ 2 H+ + NADH + 3alpha,7alpha-Dihydroxy-5beta-cholestanate  (cytosol)
   Genes: EGBHEG_12345
   KEGG R04506; MetaNetX MNXR108934

38. 3-Methoxytyramine:oxygen oxidoreductase (deaminating) (copper-containing) (rxn03342_c0), EC 1.4.3.4, 1.4.3.9
   H2O + O2 + 3-Methoxytyramine → H2O2 + NH3 + 3-Methoxy-4-hydroxyphenylacetaldehyde  (cytosol)
   Genes: EGBHEG_07350
   KEGG R04890; MetaNetX MNXR94931

39. L-Normetanephrine:oxygen oxidoreductase (deaminating) (copper-containing) (rxn03345_c0), EC 1.4.3.4, 1.4.3.9
   H2O + O2 + L-Normetanephrine → H2O2 + NH3 + 3-Methoxy-4-hydroxyphenylglycolaldehyde  (cytosol)
   Genes: EGBHEG_07350
   KEGG R04893; MetaNetX MNXR109198

40. 3-Methoxy-4-hydroxyphenylglycolaldehyde:NAD+ oxidoreductase (rxn03343_c0), EC 1.2.1.3, 1.1.1.70
   H2O + NAD + 3-Methoxy-4-hydroxyphenylglycolaldehyde ⇌ 2 H+ + NADH + Vanillylmandelic acid  (cytosol)
   Genes: EGBHEG_12345
   KEGG R04891; MetaNetX MNXR109196

41. L-Metanephrine:oxygen oxidoreductase (deaminating) (flavin-containing) (rxn03346_c0), EC 1.4.3.4, 1.4.3.9
   H2O + O2 + L-Metanephrine → H2O2 + Methanamine + 3-Methoxy-4-hydroxyphenylglycolaldehyde  (cytosol)
   Genes: EGBHEG_07350
   KEGG R04894; MetaNetX MNXR109199

42. 3-Hydroxykynurenamine:oxygen oxidoreductase(deaminating)(flavin-containing) (rxn03358_c0), EC 1.4.3.4, 1.4.3.9
   O2 + 3-Hydroxykynurenamine → H2O2 + NH3 + Quinoline-4,8-diol  (cytosol)
   Genes: EGBHEG_07350
   KEGG R04907; MetaNetX MNXR94907

43. 5-Hydroxykynurenamine:oxygen oxidoreductase(deaminating)(flavin-containing) (rxn03359_c0), EC 1.4.3.4, 1.4.3.9
   O2 + 5-Hydroxykynurenamine → H2O2 + NH3 + Quinoline-4,6-diol  (cytosol)
   Genes: EGBHEG_07350

44. Chloroacetaldehyde:NAD+ oxidoreductase (rxn03598_c0), EC 1.2.1.3, 1.1.1.70
   H2O + NAD + 2-Chloroethanal ⇌ 2 H+ + NADH + Chloroacetic acid  (cytosol)
   Genes: EGBHEG_12345
   KEGG R05286; MetaNetX MNXR109457

45. 3-Methylbutanol:NAD(P) oxidoreductase (rxn03955_c0), EC 1.1.1.1
   NAD + Isoamyl alcohol ⇌ H+ + NADH + 3-Methylbutanal  (cytosol)
   Genes: EGBHEG_02120 or EGBHEG_22150 or EGBHEG_23635
   MetaNetX MNXR95720

46. Aldehyde:NAD+ oxidoreductase (rxn04234_c0), EC 1.2.1.3, 1.1.1.70
   H2O + NAD + Perillaldehyde ⇌ 2 H+ + NADH + Perillic acid  (cytosol)
   Genes: EGBHEG_12345
   KEGG R06366; MetaNetX MNXR110183

47. 1-hydroxymethylnaphthalene:NAD+ oxidoreductase (rxn04726_c0), EC 1.1.1.1
   NAD + 1-Naphthalenemethanol ⇌ H+ + NADH + 1-Naphthaldehyde  (cytosol)
   Genes: EGBHEG_02120 or EGBHEG_22150 or EGBHEG_23635
   KEGG R06917; MetaNetX MNXR110642

48. (2-naphthyl)methanol:NAD+ oxidoreductase (rxn04736_c0), EC 1.1.1.1
   NAD + (2-Naphthyl)methanol ⇌ H+ + NADH + 2-Naphthaldehyde  (cytosol)
   Genes: EGBHEG_02120 or EGBHEG_22150 or EGBHEG_23635
   KEGG R06927; MetaNetX MNXR110652

49. Trichloroethanol:NAD+ oxidoreductase (rxn04908_c0), EC 1.1.1.1
   H+ + NADH + Chloral hydrate → H2O + NAD + Trichloroethanol  (cytosol)
   Genes: EGBHEG_02120 or EGBHEG_22150 or EGBHEG_23635
   KEGG R07105; MetaNetX MNXR110813

50. 1-octanal dehydrogenase (NAD+) (rxn09975_c0), EC 1.2.1.3, 1.1.1.70
   H2O + NAD + octanal ⇌ 2 H+ + NADH + octanoate  (cytosol)
   Genes: EGBHEG_12345
   MetaNetX MNXR95760

51. alcophosphamide:NAD+ oxidoreductase (rxn11809_c0), EC 1.1.1.1
   H+ + NADH + Aldophosphamide ⇌ NAD + Alcophosphamide  (cytosol)
   Genes: EGBHEG_02120 or EGBHEG_22150 or EGBHEG_23635
   KEGG R08281; MetaNetX MNXR111836

52. 2-phenyl-1,3-propanediol monocarbamate:NAD+ oxidoreductase (rxn11834_c0), EC 1.1.1.1
   NAD + 2-Phenyl-1,3-propanediol monocarbamate ⇌ H+ + NADH + 3-Carbamoyl-2-phenylpropionaldehyde  (cytosol)
   Genes: EGBHEG_02120 or EGBHEG_22150 or EGBHEG_23635
   KEGG R08306; MetaNetX MNXR111858

53. 4-hydroxy-5-phenyltetrahydro-1,3-oxazin-2-one:NAD+ oxidoreductase (rxn11838_c0), EC 1.1.1.1
   NAD + 4-Hydroxy-5-phenyltetrahydro-1,3-oxazin-2-one ⇌ H+ + NADH + 5-Phenyl-1,3-oxazinane-2,4-dione  (cytosol)
   Genes: EGBHEG_02120 or EGBHEG_22150 or EGBHEG_23635
   KEGG R08310; MetaNetX MNXR111862

54. didemethylcitalopram:oxygen oxidoreductase(deaminating)(flavin-containing) (rxn11875_c0), EC 1.4.3.4, 1.4.3.9
   H2O + O2 + Didemethylcitalopram → H2O2 + NH3 + Citalopram aldehyde  (cytosol)
   Genes: EGBHEG_07350
   KEGG R08348; MetaNetX MNXR97217

55. Citalopram:oxygen oxidoreductase(deaminating)(flavin-containing) (rxn12038_c0), EC 1.4.3.4, 1.4.3.9
   H2O + O2 + Citalopram → H2O2 + Citalopram aldehyde + (CH3)2NH  (cytosol)
   Genes: EGBHEG_07350
   KEGG R08346; MetaNetX MNXR111897

56. Demethylcitalopram:oxygen oxidoreductase(deaminating)(flavin-containing) (rxn12039_c0), EC 1.4.3.4, 1.4.3.9
   H2O + O2 + Demethylcitalopram → H2O2 + Methanamine + Citalopram aldehyde  (cytosol)
   Genes: EGBHEG_07350
   KEGG R08347; MetaNetX MNXR111898

57. trans-3-Chloro-2-propene-1-ol:NAD+ oxidoreductase (rxn14054_c0), EC 1.1.1.1
   NAD + trans-3-Chloro-2-propene-1-ol ⇌ H+ + NADH + 3-Chloroallyl aldehyde  (cytosol)
   Genes: EGBHEG_02120 or EGBHEG_22150 or EGBHEG_23635
   KEGG R05233; MetaNetX MNXR109409

58. cis-3-Chloro-2-propene-1-ol:NAD+ oxidoreductase (rxn14089_c0), EC 1.1.1.1
   NAD + cis-3-Chloro-2-propene-1-ol ⇌ H+ + NADH + cis-3-Chloroallyl aldehyde  (cytosol)
   Genes: EGBHEG_02120 or EGBHEG_22150 or EGBHEG_23635
   KEGG R05234; MetaNetX MNXR109410

59. 3-Butyn-1-al:NAD+ oxidoreductase (rxn33160_c0), EC 1.2.1.3, 1.1.1.70
   H2O + NAD + 3-Butyn-1-al ⇌ 2 H+ + NADH + 3-Butynoate  (cytosol)
   Genes: EGBHEG_12345

Genes: EGBHEG_12345, EGBHEG_02120, EGBHEG_22150, EGBHEG_23635, EGBHEG_00935, EGBHEG_01455, EGBHEG_03285, EGBHEG_11475, EGBHEG_07350, EGBHEG_09470